TRANSPORT, NUCLEAR in an organism or community that the file does not name
Subsystem of reduced_model_S42 (LewisLabUCSD/iCHO3K), a genome-scale metabolic model of an organism or community that the file does not name. It holds 39 reactions and 3 genes.

1. tanslocation of 1-alpha,25-Dihydroxyvitamin D3 to nucleus
   1-alpha,25-dihydroxyvitamin d3 [cytosol] → 1-alpha,25-dihydroxyvitamin d3 [nucleus]
   Genes: Vdr

2. 35cGMP nuclear transport
   3',5'-cyclic gmp [cytosol] ⇌ 3',5'-cyclic gmp [nucleus]

3. ATP diffusion in nucleus
   atp c10h12n5o13p3 [cytosol] ⇌ atp c10h12n5o13p3 [nucleus]

4. biocytin transport, nuclear
   biocyt c [cytosol] ⇌ biocyt c [nucleus]

5. Biotin transport, nuclear
   biotin [cytosol] ⇌ biotin [nucleus]

6. CMP-Sia nuclear export
   cmp-n-acetylneuraminate [nucleus] → cmp-n-acetylneuraminate [cytosol]

7. CTP diffusion in nucleus
   ctp c9h12n3o14p3 [cytosol] ⇌ ctp c9h12n3o14p3 [nucleus]

8. dATP diffusion in nucleus
   datp c10h12n5o12p3 [cytosol] ⇌ datp c10h12n5o12p3 [nucleus]

9. dCTP diffusion in nucleus
   dctp c9h12n3o13p3 [cytosol] ⇌ dctp c9h12n3o13p3 [nucleus]

10. dGTP diffusion in nucleus
   dgtp c10h12n5o13p3 [cytosol] ⇌ dgtp c10h12n5o13p3 [nucleus]

11. dTDP nuclear transport
   dtdp c10h13n2o11p2 [cytosol] ⇌ dtdp c10h13n2o11p2 [nucleus]

12. dUDP nuclear transport
   dudp c9h11n2o11p2 [cytosol] ⇌ dudp c9h11n2o11p2 [nucleus]

13. dUMP nuclear transport
   dump c9h11n2o8p [cytosol] ⇌ dump c9h11n2o8p [nucleus]

14. Formate transport, nuclear
   formate [cytosol] ⇌ formate [nucleus]

15. H2O transport, nuclear
   h2o [nucleus] ⇌ h2o [cytosol]

16. Prostaglandin-Endoperoxide Synthase
   H+ + o2 + NADPH + 5,8,11,14,17-eicosapentenoic acid → h2o + NADP+ + 18r-hepe  (cytosol)
   Genes: Ptgs2 or Ptgs1

17. L-lysine transport, nuclear
   l-lysinium(1+) [cytosol] ⇌ l-lysinium(1+) [nucleus]

18. inositol 1,3,4,5,6-pentakisphosphate nuclear transport (diffusion)
   myo-inositol 1,3,4,5,6-pentakisphosphate(10-) [cytosol] ⇌ myo-inositol 1,3,4,5,6-pentakisphosphate(10-) [nucleus]

19. inositol hexakisphosphate nuclear transport (diffusion)
   Phytic acid [cytosol] ⇌ Phytic acid [nucleus]

20. NAD transport, nuclear through pores
   NAD+ [nucleus] ⇌ NAD+ [cytosol]

21. ammonia nuclear transport
   ammonium [cytosol] ⇌ ammonium [nucleus]

22. NICRNT transport, nuclear trhough pore
   nicotinate d-ribonucleotide [cytosol] ⇌ nicotinate d-ribonucleotide [nucleus]

23. NMN transport, nuclear through pore
   nmn c11h14n2o8p [cytosol] ⇌ nmn c11h14n2o8p [nucleus]

24. O2 nuclear transport
   o2 [cytosol] ⇌ o2 [nucleus]

25. phosphate transport, nuclear
   phosphate [nucleus] ⇌ phosphate [cytosol]

26. Inorganic triphosphate transport through nuclear pore
   inorganic triphosphate [cytosol] ⇌ triphosphate(4-) [nucleus]

27. SameRxns015
   prostaglandin e3 [nucleus] ⇌ prostaglandin e3 [extracellular space]

28. SameRxns099
   sulfate [nucleus] ⇌ sulfate [cytosol]

29. SameRxns106
   amp c10h12n5o7p [nucleus] ⇌ amp c10h12n5o7p [cytosol]

30. SameRxns107
   h2o + amp c10h12n5o7p → phosphate + adenosine  (nucleus)

31. SameRxns163
   NADPH [cytosol] → nadph(-4) [nucleus]

32. SameRxns164
   nadp(-3) [nucleus] → NADP+ [cytosol]

33. UMP nuclear transport
   ump c9h11n2o9p [cytosol] ⇌ ump c9h11n2o9p [nucleus]

34. UTP diffusion in nucleus
   Uridine 5'-triphosphate [cytosol] ⇌ Uridine 5'-triphosphate [nucleus]

35. Transport of PAPS, nuclear
   3'-phosphoadenosine 5'-phosphosulfate; (2r,3s,4r,5r)-5-(6-amino-9h-purin-9-yl)-4-hydroxy-2-({[(sulfonatooxy)phosphinato]oxy}methyl)oxolan-3-yl phosphate [lysosome] ⇌ 3'-phosphoadenosine 5'-phosphosulfate; (2r,3s,4r,5r)-5-(6-amino-9h-purin-9-yl)-4-hydroxy-2-({[(sulfonatooxy)phosphinato]oxy}methyl)oxolan-3-yl phosphate [nucleus]

36. HMR_8639
   DNA [cytosol] ⇌ DNA [nucleus]

37. HMR_9673
   tetrahydrobiopterin [nucleus] ⇌ tetrahydrobiopterin [cytosol]

38. Transport of Gd1A
   n-acetylneuraminosyl-d-galactosyl-n-acetyl-d-galactosaminyl-(n-acetylneuraminosyl)-d-galactosyl-d-glucosylceramide dianion [cytosol] → n-acetylneuraminosyl-d-galactosyl-n-acetyl-d-galactosaminyl-(n-acetylneuraminosyl)-d-galactosyl-d-glucosylceramide dianion [nucleus]

39. HMR_2564
   5,8,11,14,17-eicosapentenoic acid [cytosol] ⇌ 5,8,11,14,17-eicosapentenoic acid [nucleus]

Genes: Vdr, Ptgs2, Ptgs1